A KEGG organism pathway
Organism: Blautia hansenii (Prokaryotes > Bacteria > Clostridia > Blautia) (part 4 of 5)
The steps and any description are KEGG's general ones. This genome's genes are matched to them by orthology.

Further reactions:
- D-Ribose 5-phosphate <=> 5-Phospho-alpha-D-ribose 1-diphosphate. ATP + D-Ribose 5-phosphate <=> AMP + 5-Phospho-alpha-D-ribose 1-diphosphate (R01049, EC 2.7.6.1). Catalysed by ribose-phosphate pyrophosphokinase: CGC63_08030, CGC63_14250.
- ADP + Orthophosphate <=> ATP + H2O. ATP + H2O <=> ADP + Orthophosphate (R00086, EC 3.6.1.15). Catalysed by nucleoside-triphosphatase: CGC63_07070.
- Malonyl-[acyl-carrier protein] + Hexadecanoyl-[acp] <=> 3-Oxostearoyl-[acp]. Hexadecanoyl-[acp] + Malonyl-[acyl-carrier protein] <=> 3-Oxostearoyl-[acp] + Acyl-carrier protein + CO2 (R07762, EC 2.3.1.179). Catalysed by 3-oxoacyl-[acyl-carrier-protein] synthase II: fabF.
- 3-Oxostearoyl-[acp] <=> (3R)-3-Hydroxyoctadecanoyl-[acyl-carrier protein]. 3-Oxostearoyl-[acp] + NADPH + H+ <=> (3R)-3-Hydroxyoctadecanoyl-[acyl-carrier protein] + NADP+ (R07763, EC 1.1.1.100). Catalysed by 3-oxoacyl-[acyl-carrier protein] reductase: CGC63_10800, CGC63_13375.
- (3R)-3-Hydroxyoctadecanoyl-[acyl-carrier protein] <=> (2E)-Octadecenoyl-[acp]. (3R)-3-Hydroxyoctadecanoyl-[acyl-carrier protein] <=> (2E)-Octadecenoyl-[acp] + H2O (R07764, EC 2.3.1.-, 4.2.1.-). Catalysed by 3-hydroxyacyl-[acyl-carrier-protein] dehydratase: CGC63_10785.
- CoA <=> Acyl-carrier protein. CoA + Apo-[acyl-carrier protein] <=> Adenosine 3',5'-bisphosphate + Acyl-carrier protein (R01625, EC 2.7.8.-). Catalysed by 4'-phosphopantetheinyl transferase: CGC63_10750.
- Crotonoyl-CoA <=> Butanoyl-CoA. Butanoyl-CoA + NAD+ <=> Crotonoyl-CoA + NADH + H+ (R01171, EC 1.3.1.44). Catalysed by enoyl-[acyl-carrier protein] reductase / trans-2-enoyl-CoA reductase (NAD+): CGC63_05770.
- Propanoyl-CoA <=> Propanoyl phosphate. Propanoyl-CoA + Orthophosphate <=> Propanoyl phosphate + CoA (R00921, EC 2.3.1.8). Catalysed by putative phosphotransacetylase: CGC63_02320.
- L-Glutamate <=> L-Glutamine. L-Glutamine + H2O <=> L-Glutamate + Ammonia (R00256, EC 3.5.1.2, 6.3.5.5). Catalysed by glutaminase: glsA (CGC63_05890); carbamoyl-phosphate synthase large subunit: CGC63_04225, CGC63_08650; carbamoyl-phosphate synthase small subunit: CGC63_04220.
- L-Glutamate <=> D-Glutamate (R00260, EC 5.1.1.3). Catalysed by glutamate racemase: CGC63_01775.
- 2-Oxoglutarate <=> L-Glutamate. 2 L-Glutamate + NADP+ <=> L-Glutamine + 2-Oxoglutarate + NADPH + H+ (R00114, EC 1.4.1.13). Catalysed by glutamate synthase (NADPH) small chain: gltA.
- (4R)-4-Hydroxy-2-oxoglutarate <=> L-erythro-4-Hydroxyglutamate. L-erythro-4-Hydroxyglutamate + 2-Oxoglutarate <=> (4R)-4-Hydroxy-2-oxoglutarate + L-Glutamate (R05052, EC 2.6.1.1). Catalysed by aspartate aminotransferase: CGC63_01805.
- Glycine <=> L-Threonine. L-Threonine <=> Glycine + Acetaldehyde (R00751, EC 4.1.2.48). Catalysed by threonine aldolase: CGC63_00880.
- Ammonia <=> Hydroxylamine. Ammonia + NAD+ + H2O <=> Hydroxylamine + NADH + H+ (R00143, EC 1.7.99.1). Catalysed by hydroxylamine reductase: CGC63_02445.
- Ammonia <=> Carbamoyl phosphate. ATP + Ammonia + HCO3- <=> ADP + Carbamoyl phosphate + H2O (R00150, EC 2.7.2.2). Catalysed by carbamate kinase: CGC63_04245.
- Acetaldehyde <=> Acetate. Acetaldehyde + NAD+ + H2O <=> Acetate + NADH + H+ (R00710, EC 1.2.1.3). Catalysed by aldehyde dehydrogenase (NAD+): CGC63_11095.
- Acetyl phosphate <=> Acetate. Acetyl phosphate + H2O <=> Acetate + Orthophosphate (R00317, EC 3.6.1.7). Catalysed by acylphosphatase: CGC63_14720.
- Pyruvate <=> Acetyl-CoA. Acetyl-CoA + Formate <=> CoA + Pyruvate (R00212, EC 2.3.1.54). Catalysed by formate C-acetyltransferase: pflB (CGC63_05165).
- Pyruvate <=> (S)-Lactate. (S)-Lactate + NAD+ <=> Pyruvate + NADH + H+ (R00703, EC 1.1.1.27). Catalysed by L-lactate dehydrogenase: CGC63_06810.
- Pyruvate <=> (R)-Lactate. (R)-Lactate + NAD+ <=> Pyruvate + NADH + H+ (R00704, EC 1.1.1.28). Catalysed by D-lactate dehydrogenase: CGC63_08725.
- Pyruvate <=> L-Cysteine. L-Cysteine + H2O <=> Hydrogen sulfide + Pyruvate + Ammonia (R00782, EC 4.4.1.13). Catalysed by cysteine-S-conjugate beta-lyase: CGC63_12015.
- L-Cystine <=> Thiocysteine. L-Cystine + H2O <=> Pyruvate + Ammonia + Thiocysteine (R02408, EC 4.4.1.13). Catalysed by cysteine-S-conjugate beta-lyase: CGC63_12015.
- L-Cysteate <=> 3-Sulfopyruvate. L-Cysteate + 2-Oxoglutarate <=> 3-Sulfopyruvate + L-Glutamate (R02433, EC 2.6.1.1). Catalysed by aspartate aminotransferase: CGC63_01805.
- D-Alanine <=> D-Alanyl-D-alanine. ATP + 2 D-Alanine <=> ADP + Orthophosphate + D-Alanyl-D-alanine (R01150, EC 6.3.2.4). Catalysed by D-alanine-D-alanine ligase: CGC63_01720.
- 3-Sulfinylpyruvate <=> 3-Sulfino-L-alanine. 3-Sulfino-L-alanine + 2-Oxoglutarate <=> 3-Sulfinylpyruvate + L-Glutamate (R02619, EC 2.6.1.1). Catalysed by aspartate aminotransferase: CGC63_01805.
- L-Cysteine + [Enzyme]-cysteine <=> [Enzyme]-S-sulfanylcysteine. [Enzyme]-cysteine + L-Cysteine <=> [Enzyme]-S-sulfanylcysteine + L-Alanine (R07460, EC 2.8.1.7). Catalysed by cysteine desulfurase: nifS (CGC63_10565), CGC63_11855.
- Mercaptopyruvate <=> L-Cysteine. L-Cysteine + 2-Oxoglutarate <=> Mercaptopyruvate + Glutamate (R00896, EC 2.6.1.1). Catalysed by aspartate aminotransferase: CGC63_01805.
- Phosphoenolpyruvate <=> Pyruvate. Nucleoside triphosphate + Pyruvate <=> NDP + Phosphoenolpyruvate (R02320, EC 2.7.1.40). Catalysed by pyruvate kinase: pyk.
- Oxaloacetate <=> L-Aspartate. L-Aspartate + H2O + Oxygen <=> Oxaloacetate + Ammonia + Hydrogen peroxide (R00357, EC 1.4.3.16). Catalysed by L-aspartate oxidase: CGC63_08865.
- Oxaloacetate <=> Pyruvate. Oxaloacetate + 2 Sodium cation <=> Pyruvate + CO2 + 2 Sodium cation (R12212, EC 7.2.4.2). Catalysed by oxaloacetate decarboxylase (Na+ extruding) subunit alpha: CGC63_06570; carboxybiotin decarboxylase: CGC63_06565.
- L-Threonine O-3-phosphate <=> D-1-Aminopropan-2-ol O-phosphate. L-Threonine O-3-phosphate <=> D-1-Aminopropan-2-ol O-phosphate + CO2 (R06530, EC 4.1.1.81). Catalysed by threonine-phosphate decarboxylase: CGC63_07840, CGC63_12500.
- D-Glutamate <=> D-Glutamine. D-Glutamine + H2O <=> D-Glutamate + Ammonia (R01579, EC 3.5.1.2). Catalysed by glutaminase: glsA.
- (S)-Methylmalonate semialdehyde <=> Methylmalonate. (S)-Methylmalonate semialdehyde + NAD+ + H2O <=> Methylmalonate + NADH + H+ (R03869, EC 1.2.1.3). Catalysed by aldehyde dehydrogenase (NAD+): CGC63_11095.
- Mandelonitrile <=> Prunasin. Prunasin + H2O <=> Mandelonitrile + D-Glucose (R02558, EC 3.2.1.21). Catalysed by beta-glucosidase: CGC63_14995.
- Prunasin <=> Amygdalin. Prunasin + D-Glucose <=> Amygdalin + H2O (R02985, EC 3.2.1.21). Catalysed by beta-glucosidase: CGC63_14995.
- Quercetin <=> Isoquercitrin. Isoquercitrin + H2O <=> Quercetin + beta-D-Glucose (R13065, EC 3.2.1.21). Catalysed by beta-glucosidase: CGC63_14995.
- Glycerone phosphate <=> Methylglyoxal. Glycerone phosphate <=> Methylglyoxal + Orthophosphate (R01016, EC 4.2.3.3). Catalysed by methylglyoxal synthase: CGC63_06725, CGC63_07200, CGC63_11420.
- D-Fructose 6-phosphate <=> D-Fructose 1,6-bisphosphate. Diphosphate + D-Fructose 6-phosphate <=> Orthophosphate + D-Fructose 1,6-bisphosphate (R00764, EC 2.7.1.90). Catalysed by ATP-dependent phosphofructokinase / diphosphate-dependent phosphofructokinase: CGC63_04490, CGC63_04990, CGC63_11220, CGC63_12005.
- GTP <=> Guanosine 3'-diphosphate 5'-triphosphate. ATP + GTP <=> AMP + Guanosine 3'-diphosphate 5'-triphosphate (R00429, EC 2.7.6.5). Catalysed by GTP diphosphokinase / guanosine-3',5'-bis(diphosphate) 3'-diphosphatase: CGC63_05215; GTP pyrophosphokinase: CGC63_00610, CGC63_06760, CGC63_11385, CGC63_12010, CGC63_13195.
- Guanosine 3',5'-bis(diphosphate) <=> GDP. Guanosine 3',5'-bis(diphosphate) + H2O <=> GDP + Diphosphate (R00336, EC 3.1.7.2). Catalysed by GTP diphosphokinase / guanosine-3',5'-bis(diphosphate) 3'-diphosphatase: CGC63_05215.
- GDP <=> GTP. GTP + Pyruvate <=> GDP + Phosphoenolpyruvate (R00430, EC 2.7.1.40). Catalysed by pyruvate kinase: pyk.
- Guanine <=> GMP. GMP + Diphosphate <=> Guanine + 5-Phospho-alpha-D-ribose 1-diphosphate (R01229, EC 2.4.2.22, 2.4.2.8). Catalysed by hypoxanthine phosphoribosyltransferase: hpt (CGC63_02680); xanthine phosphoribosyltransferase: CGC63_05085.
- Xanthine <=> Xanthosine 5'-phosphate. Xanthosine 5'-phosphate + Diphosphate <=> Xanthine + 5-Phospho-alpha-D-ribose 1-diphosphate (R02142, EC 2.4.2.22, 2.4.2.8). Catalysed by hypoxanthine phosphoribosyltransferase: hpt; xanthine phosphoribosyltransferase: CGC63_05085.
- Xanthosine 5'-phosphate <=> Xanthosine. Xanthosine 5'-phosphate + H2O <=> Xanthosine + Orthophosphate (R02719, EC 3.1.3.5). Catalysed by 5'-nucleotidase: CGC63_11910.
- Xanthosine <=> Xanthine. Xanthosine + Orthophosphate <=> Xanthine + alpha-D-Ribose 1-phosphate (R02297, EC 2.4.2.1). Catalysed by purine-nucleoside phosphorylase: CGC63_14000.
- dGTP <=> dGMP. dGTP + H2O <=> dGMP + Diphosphate (R01855, EC 3.6.1.-). Catalysed by XTP/dITP diphosphohydrolase: CGC63_01830.
- dGTP <=> Deoxyguanosine. dGTP + H2O <=> Deoxyguanosine + Triphosphate (R01856, EC 3.1.5.1). Catalysed by dGTPase: CGC63_08560.
- Deoxyguanosine <=> dGMP. dGMP + H2O <=> Deoxyguanosine + Orthophosphate (R01968, EC 3.1.3.5). Catalysed by 5'-nucleotidase: CGC63_11910.
- Deoxyguanosine <=> Guanine. Deoxyguanosine + Orthophosphate <=> Guanine + 2-Deoxy-D-ribose 1-phosphate (R01969, EC 2.4.2.1). Catalysed by purine-nucleoside phosphorylase: CGC63_14000.
- GTP <=> dGTP. GTP + Formate <=> dGTP + CO2 + H2O (R11633, EC 1.1.98.6). Catalysed by ribonucleoside-triphosphate reductase (formate): nrdD (CGC63_02360).
- Dihydrofolate <=> Folate. Dihydrofolate + NAD+ <=> Folate + NADH + H+ (R02235, EC 1.5.1.3). Catalysed by dihydrofolate reductase: CGC63_04445.
- Folate <=> Tetrahydrofolate. Tetrahydrofolate + 2 NAD+ <=> Folate + 2 NADH + 2 H+ (R00937, EC 1.5.1.3). Catalysed by dihydrofolate reductase: CGC63_04445.
- Tetrahydrofolate <=> Folinic acid. Folinic acid + L-Glutamate <=> Tetrahydrofolate + N-Formyl-L-glutamate (R03189, EC 2.1.2.5). Catalysed by glutamate formiminotransferase / 5-formyltetrahydrofolate cyclo-ligase: ftcD.
- Folinic acid <=> 5,10-Methenyltetrahydrofolate. ATP + Folinic acid + H+ <=> ADP + Orthophosphate + 5,10-Methenyltetrahydrofolate (R02301, EC 6.3.3.2). Catalysed by glutamate formiminotransferase / 5-formyltetrahydrofolate cyclo-ligase: ftcD; 5-formyltetrahydrofolate cyclo-ligase: CGC63_07285.
- Tetrahydrofolate <=> 10-Formyltetrahydrofolate. L-Methionyl-tRNA + 10-Formyltetrahydrofolate <=> Tetrahydrofolate + N-Formylmethionyl-tRNA (R03940, EC 2.1.2.9). Catalysed by methionyl-tRNA formyltransferase: CGC63_10990.
- Tetrahydrofolate <=> 5,10-Methenyltetrahydrofolate. 5'-Phosphoribosylglycinamide + 5,10-Methenyltetrahydrofolate + H2O <=> 5'-Phosphoribosyl-N-formylglycinamide + Tetrahydrofolate (R04326, EC 2.1.2.2). Catalysed by phosphoribosylglycinamide formyltransferase 1: CGC63_12065.
- Folate <=> Tetrahydrofolate. Tetrahydrofolate + 2 NADP+ <=> Folate + 2 NADPH + 2 H+ (R00940, EC 1.5.1.3). Catalysed by dihydrofolate reductase: CGC63_04445.
- Dihydrofolate <=> Folate. Dihydrofolate + NADP+ <=> Folate + NADPH + H+ (R02236, EC 1.5.1.3). Catalysed by dihydrofolate reductase: CGC63_04445.
- L-Methionine <=> Methanethiol. O-Acetyl-L-homoserine + Methanethiol <=> L-Methionine + Acetate (R00651, EC 2.5.1.49). Catalysed by O-acetylhomoserine (thiol)-lyase: CGC63_00135.
- P1,P4-Bis(5'-adenosyl)tetraphosphate <=> ADP. P1,P4-Bis(5'-adenosyl)tetraphosphate + H2O <=> 2 ADP (R00125, EC 3.6.1.41). Catalysed by bis(5'-nucleosyl)-tetraphosphatase (symmetrical): CGC63_08460.
- Adenosine <=> Adenine. Adenosine + Orthophosphate <=> Adenine + alpha-D-Ribose 1-phosphate (R01561, EC 2.4.2.1). Catalysed by purine-nucleoside phosphorylase: CGC63_14000.
- AMP <=> Adenine. AMP + Diphosphate <=> Adenine + 5-Phospho-alpha-D-ribose 1-diphosphate (R00190, EC 2.4.2.7). Catalysed by adenine phosphoribosyltransferase: CGC63_05210.
- dATP <=> dADP. dATP + Pyruvate <=> dADP + Phosphoenolpyruvate (R01138, EC 2.7.1.40). Catalysed by pyruvate kinase: pyk.
- dADP <=> dAMP. ATP + dAMP <=> ADP + dADP (R01547, EC 2.7.4.3). Catalysed by adenylate kinase: CGC63_12730.
- dAMP <=> Deoxyadenosine. dAMP + H2O <=> Deoxyadenosine + Orthophosphate (R02088, EC 3.1.3.5). Catalysed by 5'-nucleotidase: CGC63_11910.
- Deoxyadenosine <=> Deoxyinosine. Deoxyadenosine + H2O <=> Deoxyinosine + Ammonia (R02556, EC 3.5.4.4). Catalysed by adenosine deaminase: add.
- Deoxyadenosine <=> Adenine. Deoxyadenosine + Orthophosphate <=> Adenine + 2-Deoxy-D-ribose 1-phosphate (R02557, EC 2.4.2.1). Catalysed by purine-nucleoside phosphorylase: CGC63_14000.
- ATP <=> dATP. ATP + Formate <=> dATP + CO2 + H2O (R11634, EC 1.1.98.6). Catalysed by ribonucleoside-triphosphate reductase (formate): nrdD.
- Cob(I)yrinate a,c diamide <=> Adenosyl cobyrinate a,c diamide. Cob(I)yrinate a,c diamide + ATP <=> Adenosyl cobyrinate a,c diamide + Triphosphate (R05220, EC 2.5.1.17). Catalysed by cob(I)alamin adenosyltransferase: CGC63_13610.
- 1-(5'-Phosphoribosyl)-5-amino-4-imidazolecarboxamide <=> 5-Amino-4-imidazolecarboxyamide. 1-(5'-Phosphoribosyl)-5-amino-4-imidazolecarboxamide + Diphosphate <=> 5-Amino-4-imidazolecarboxyamide + 5-Phospho-alpha-D-ribose 1-diphosphate (R04378, EC 2.4.2.7). Catalysed by adenine phosphoribosyltransferase: CGC63_05210.
- Hypoxanthine <=> Deoxyinosine. Deoxyinosine + Orthophosphate <=> Hypoxanthine + 2-Deoxy-D-ribose 1-phosphate (R02748, EC 2.4.2.1). Catalysed by purine-nucleoside phosphorylase: CGC63_14000.
- IMP <=> Hypoxanthine. IMP + Diphosphate <=> Hypoxanthine + 5-Phospho-alpha-D-ribose 1-diphosphate (R01132, EC 2.4.2.8). Catalysed by hypoxanthine phosphoribosyltransferase: hpt.
- Dimethylallyl diphosphate <=> tRNA containing 6-isopentenyladenosine. Dimethylallyl diphosphate + tRNA adenine <=> Diphosphate + tRNA containing 6-isopentenyladenosine (R01122, EC 2.5.1.75). Catalysed by tRNA dimethylallyltransferase: CGC63_07260.
- 3-Methyl-2-oxobutanoic acid <=> L-Valine. L-Valine + Pyruvate <=> 3-Methyl-2-oxobutanoic acid + L-Alanine (R01215, EC 2.6.1.66). Catalysed by alanine-synthesizing transaminase: CGC63_04845.
- 2-Oxobutanoate <=> Propanoyl-CoA. 2-Oxobutanoate + CoA <=> Propanoyl-CoA + Formate (R06987, EC 2.3.1.54). Catalysed by formate C-acetyltransferase: pflB.
- D-Fructose <=> D-Fructose 6-phosphate. ATP + D-Fructose <=> ADP + D-Fructose 6-phosphate (R00760, EC 2.7.1.4). Catalysed by fructokinase: CGC63_02230, CGC63_02545, CGC63_15045.
- D-Fructose 1-phosphate <=> Glycerone phosphate. D-Fructose 1-phosphate <=> Glycerone phosphate + D-Glyceraldehyde (R02568, EC 4.1.2.13). Catalysed by fructose-bisphosphate aldolase, class II: CGC63_04470, fba.
- D-Fructose 1-phosphate <=> D-Fructose 1,6-bisphosphate. ATP + D-Fructose 1-phosphate <=> ADP + D-Fructose 1,6-bisphosphate (R13203, EC 2.7.1.56). Catalysed by 1-phosphofructokinase: pfkB (CGC63_08755).
- alpha-D-Glucose <=> beta-D-Glucose (R01602, EC 5.1.3.3). Catalysed by aldose 1-epimerase: CGC63_06295.
- beta-D-Glucose <=> beta-D-Glucose 6-phosphate. ATP + beta-D-Glucose <=> ADP + beta-D-Glucose 6-phosphate (R01600, EC 2.7.1.2). Catalysed by glucokinase: CGC63_03350.
- alpha-D-Glucose <=> Dextrin. Dextrin + H2O <=> D-Glucose + Dextrin (R01791, EC 3.2.1.10). Catalysed by oligo-1,6-glucosidase: CGC63_03070, CGC63_12385.
- CTP <=> CMP. CTP + H2O <=> CMP + Diphosphate (R00515, EC 3.6.1.-). Catalysed by nucleoside triphosphate pyrophosphatase: CGC63_11115.
- CMP <=> Cytidine. CMP + H2O <=> Cytidine + Orthophosphate (R00511, EC 3.1.3.5). Catalysed by 5'-nucleotidase: CGC63_11910.
- Cytidine <=> Uridine. Cytidine + H2O <=> Uridine + Ammonia (R01878, EC 3.5.4.5). Catalysed by cytidine deaminase: cdd (CGC63_14045).
- Cytidine <=> Cytosine. Cytidine + Orthophosphate <=> Cytosine + alpha-D-Ribose 1-phosphate (R02296, EC 2.4.2.2). Catalysed by pyrimidine-nucleoside phosphorylase: CGC63_14025.
- CMP <=> Cytidine. ATP + Cytidine <=> ADP + CMP (R00513, EC 2.7.1.48). Catalysed by uridine kinase: CGC63_08535, CGC63_10875.
- CMP <=> Cytidine. UTP + Cytidine <=> UDP + CMP (R00516). Catalysed by uridine kinase: CGC63_08535, CGC63_10875.
- CMP <=> Cytidine. GTP + Cytidine <=> GDP + CMP (R00517, EC 2.7.1.48). Catalysed by uridine kinase: CGC63_08535, CGC63_10875.
- CMP <=> Cytidine. dATP + Cytidine <=> dADP + CMP (R01548). Catalysed by uridine kinase: CGC63_08535, CGC63_10875.
- CMP <=> Cytidine. dGTP + Cytidine <=> dGDP + CMP (R02091). Catalysed by uridine kinase: CGC63_08535, CGC63_10875.
- CMP <=> Cytidine. dCTP + Cytidine <=> dCDP + CMP (R02371). Catalysed by uridine kinase: CGC63_08535, CGC63_10875.
- CMP <=> Cytidine. dUTP + Cytidine <=> dUDP + CMP (R02372). Catalysed by uridine kinase: CGC63_08535, CGC63_10875.
- CDP <=> CMP. ATP + CMP <=> ADP + CDP (R00512, EC 2.7.4.25). Catalysed by CMP/dCMP kinase: CGC63_06585, CGC63_07145, CGC63_12345.
- dUMP <=> dCMP. dCMP + H2O <=> dUMP + Ammonia (R01663, EC 3.5.4.12). Catalysed by dCMP deaminase: CGC63_02620.
- dUTP <=> UTP. UTP + Formate <=> dUTP + CO2 + H2O (R11635, EC 1.1.98.6). Catalysed by ribonucleoside-triphosphate reductase (formate): nrdD.
- CTP <=> dCTP. CTP + Formate <=> dCTP + CO2 + H2O (R11636, EC 1.1.98.6). Catalysed by ribonucleoside-triphosphate reductase (formate): nrdD.
- Glutaconyl-1-CoA <=> Crotonoyl-CoA. Glutaconyl-1-CoA <=> Crotonoyl-CoA + CO2 (R03028, EC 1.3.8.6, 7.2.4.5). Catalysed by carboxybiotin decarboxylase: CGC63_06565.
- L-Serine <=> Dehydroalanine. L-Serine <=> Dehydroalanine + H2O (R00590, EC 4.3.1.17). Catalysed by L-serine dehydratase: sdaAA, sdaAB.
- Chitobiose <=> N-Acetyl-D-glucosamine. Chitobiose + H2O <=> 2 N-Acetyl-D-glucosamine (R00022, EC 3.2.1.52). Catalysed by hexosaminidase: CGC63_14660.
- Hydroxyproline <=> L-1-Pyrroline-3-hydroxy-5-carboxylate. Hydroxyproline + NAD+ <=> L-1-Pyrroline-3-hydroxy-5-carboxylate + NADH + H+ (R03291, EC 1.5.1.2). Catalysed by pyrroline-5-carboxylate reductase: CGC63_12265.
- Hydroxyproline <=> L-1-Pyrroline-3-hydroxy-5-carboxylate. Hydroxyproline + NADP+ <=> L-1-Pyrroline-3-hydroxy-5-carboxylate + NADPH + H+ (R03293, EC 1.5.1.2). Catalysed by pyrroline-5-carboxylate reductase: CGC63_12265.
- alpha-D-Ribose 1-phosphate <=> D-Ribose 5-phosphate (R01057, EC 5.4.2.2, 5.4.2.7). Catalysed by phosphoglucomutase: CGC63_02640, CGC63_14990; phosphopentomutase: CGC63_14050.
- UMP <=> UTP. UTP + H2O <=> UMP + Diphosphate (R00662, EC 3.6.1.-). Catalysed by nucleoside triphosphate pyrophosphatase: CGC63_11115.
- UMP <=> Uridine. UMP + H2O <=> Uridine + Orthophosphate (R00963, EC 3.1.3.5). Catalysed by 5'-nucleotidase: CGC63_11910.
- UMP <=> Uracil. UMP + Diphosphate <=> Uracil + 5-Phospho-alpha-D-ribose 1-diphosphate (R00966, EC 2.4.2.9). Catalysed by uracil phosphoribosyltransferase: CGC63_02615.
- UMP <=> Uridine. UTP + Uridine <=> UDP + UMP (R00967). Catalysed by uridine kinase: CGC63_08535, CGC63_10875.
- UMP <=> Uridine. GTP + Uridine <=> GDP + UMP (R00968, EC 2.7.1.48). Catalysed by uridine kinase: CGC63_08535, CGC63_10875.
- UMP <=> Uridine. ITP + Uridine <=> IDP + UMP (R00970). Catalysed by uridine kinase: CGC63_08535, CGC63_10875.
- UMP <=> Uridine. dGTP + Uridine <=> dGDP + UMP (R01880). Catalysed by uridine kinase: CGC63_08535, CGC63_10875.
- UMP <=> Uridine. dTTP + Uridine <=> dTDP + UMP (R02097). Catalysed by uridine kinase: CGC63_08535, CGC63_10875.
- UMP <=> Uridine. dCTP + Uridine <=> dCDP + UMP (R02327). Catalysed by uridine kinase: CGC63_08535, CGC63_10875.
- UMP <=> Uridine. dUTP + Uridine <=> dUDP + UMP (R02332). Catalysed by uridine kinase: CGC63_08535, CGC63_10875.
- Thiamin diphosphate <=> Thiamin monophosphate. Thiamin diphosphate + H2O <=> Thiamin monophosphate + Orthophosphate (R00615, EC 3.6.1.15, 3.6.1.-). Catalysed by nucleoside-triphosphatase: CGC63_07070; ribosome biogenesis GTPase / thiamine phosphate phosphatase: rsgA.
- Thiamin diphosphate <=> Thiamin triphosphate. Thiamin diphosphate + ADP <=> Thiamin triphosphate + AMP (R11319, EC 2.7.4.3). Catalysed by adenylate kinase: CGC63_12730.
- 1-Phosphatidyl-D-myo-inositol <=> Inositol 1-phosphate. 1-Phosphatidyl-D-myo-inositol + H2O <=> Inositol 1-phosphate + 1,2-Diacyl-sn-glycerol (R03332, EC 3.1.4.3). Catalysed by phospholipase C: CGC63_01080.
- Inositol 1-phosphate <=> myo-Inositol. Inositol 1-phosphate + H2O <=> myo-Inositol + Orthophosphate (R01185, EC 3.1.3.25). Catalysed by myo-inositol-1(or 4)-monophosphatase: CGC63_07745.
- meso-2,6-Diaminoheptanedioate <=> UDP-N-acetylmuramoyl-L-alanyl-gamma-D-glutamyl-meso-2,6-diaminopimelate. ATP + UDP-N-acetylmuramoyl-L-alanyl-D-glutamate + meso-2,6-Diaminoheptanedioate <=> ADP + Orthophosphate + UDP-N-acetylmuramoyl-L-alanyl-gamma-D-glutamyl-meso-2,6-diaminopimelate (R02788, EC 6.3.2.13). Catalysed by UDP-N-acetylmuramoyl-L-alanyl-D-glutamate--2,6-diaminopimelate ligase: CGC63_11005.
- UDP-N-acetylmuramoyl-L-alanyl-gamma-D-glutamyl-meso-2,6-diaminopimelate <=> UDP-N-acetylmuramoyl-L-alanyl-D-glutamyl-6-carboxy-L-lysyl-D-alanyl-D-alanine. ATP + UDP-N-acetylmuramoyl-L-alanyl-gamma-D-glutamyl-meso-2,6-diaminopimelate + D-Alanyl-D-alanine <=> ADP + Orthophosphate + UDP-N-acetylmuramoyl-L-alanyl-D-glutamyl-6-carboxy-L-lysyl-D-alanyl-D-alanine (R04617, EC 6.3.2.10). Catalysed by UDP-N-acetylmuramoyl-tripeptide--D-alanyl-D-alanine ligase: CGC63_01725.
- UDP-N-acetylmuramoyl-L-alanyl-D-glutamyl-6-carboxy-L-lysyl-D-alanyl-D-alanine <=> Undecaprenyl-diphospho-N-acetylmuramoyl-L-alanyl-D-glutamyl-meso-2,6-diaminopimeloyl-D-alanyl-D-alanine. UDP-N-acetylmuramoyl-L-alanyl-D-glutamyl-6-carboxy-L-lysyl-D-alanyl-D-alanine + di-trans,poly-cis-Undecaprenyl phosphate <=> UMP + Undecaprenyl-diphospho-N-acetylmuramoyl-L-alanyl-D-glutamyl-meso-2,6-diaminopimeloyl-D-alanyl-D-alanine (R05630, EC 2.7.8.13). Catalysed by phospho-N-acetylmuramoyl-pentapeptide-transferase: CGC63_05330.
- Undecaprenyl-diphospho-N-acetylmuramoyl-L-alanyl-D-glutamyl-meso-2,6-diaminopimeloyl-D-alanyl-D-alanine <=> Undecaprenyl-diphospho-N-acetylmuramoyl-(N-acetylglucosamine)-L-alanyl-D-glutamyl-meso-2,6-diaminopimeloyl-D-alanyl-D-alanine. Undecaprenyl-diphospho-N-acetylmuramoyl-L-alanyl-D-glutamyl-meso-2,6-diaminopimeloyl-D-alanyl-D-alanine + UDP-N-acetyl-alpha-D-glucosamine <=> Undecaprenyl-diphospho-N-acetylmuramoyl-(N-acetylglucosamine)-L-alanyl-D-glutamyl-meso-2,6-diaminopimeloyl-D-alanyl-D-alanine + UDP (R05032, EC 2.4.1.227). Catalysed by UDP-N-acetylglucosamine--N-acetylmuramyl-(pentapeptide) pyrophosphoryl-undecaprenol N-acetylglucosamine transferase: CGC63_13710.
- Sucrose <=> D-Glucose + D-Fructose. Sucrose + H2O <=> D-Fructose + D-Glucose (R00801, EC 3.2.1.10, 3.2.1.20, 3.2.1.26). Catalysed by oligo-1,6-glucosidase: CGC63_03070, CGC63_12385; alpha-glucosidase: CGC63_02690; beta-fructofuranosidase: CGC63_02225, CGC63_02540, CGC63_15050.
- Sucrose <=> D-Glucose 1-phosphate. Sucrose + Orthophosphate <=> D-Fructose + D-Glucose 1-phosphate (R00803, EC 2.4.1.7). Catalysed by sucrose phosphorylase: gtfA (CGC63_02505).
- Sucrose <=> D-Fructose. Sucrose + Amylose <=> D-Fructose + Amylose (R01823, EC 2.4.1.4). Catalysed by amylosucrase: CGC63_15040.
- Cellobiose <=> D-Glucose. Cellobiose + H2O <=> 2 D-Glucose (R00306, EC 3.2.1.21). Catalysed by beta-glucosidase: CGC63_14995.
- Cellodextrin <=> Cellobiose. Cellodextrin + (n-2) H2O <=> (n-2) D-Glucose + Cellobiose (R02887, EC 3.2.1.21). Catalysed by beta-glucosidase: CGC63_14995.
- beta-D-Glucoside <=> D-Glucose. beta-D-Glucoside + H2O <=> D-Glucose + ROH (R03527, EC 3.2.1.21). Catalysed by beta-glucosidase: CGC63_14995.
- D-Glucuronolactone <=> D-Glucarate. D-Glucuronolactone + NAD+ + 2 H2O <=> D-Glucarate + NADH + H+ (R02957, EC 1.2.1.3). Catalysed by aldehyde dehydrogenase (NAD+): CGC63_11095.
- Indole-3-acetaldehyde <=> Indole-3-acetate. Indole-3-acetaldehyde + NAD+ + H2O <=> Indole-3-acetate + NADH + H+ (R02678, EC 1.2.1.3). Catalysed by aldehyde dehydrogenase (NAD+): CGC63_11095.
- Nicotinate D-ribonucleotide <=> Nicotinate. Nicotinate D-ribonucleotide + Diphosphate + ADP + Orthophosphate <=> Nicotinate + 5-Phospho-alpha-D-ribose 1-diphosphate + ATP + H2O + H+ (R01724, EC 6.3.4.21). Catalysed by nicotinate phosphoribosyltransferase: CGC63_00255.
- Nicotinate D-ribonucleotide <=> Deamino-NAD+. Deamino-NAD+ + H2O <=> AMP + Nicotinate D-ribonucleotide (R03004, EC 3.6.1.22). Catalysed by NAD+ diphosphatase: CGC63_11080.
- Nicotinate D-ribonucleotide <=> Nicotinate D-ribonucleoside. Nicotinate D-ribonucleotide + H2O <=> Nicotinate D-ribonucleoside + Orthophosphate (R03346, EC 3.1.3.5). Catalysed by 5'-nucleotidase: CGC63_11910.
- Nicotinate D-ribonucleoside <=> Nicotinate. Nicotinate D-ribonucleoside + Orthophosphate <=> Nicotinate + alpha-D-Ribose 1-phosphate + H+ (R02295, EC 2.4.2.1). Catalysed by purine-nucleoside phosphorylase: CGC63_14000.
- NAD+ <=> NADP+. ATP + NAD+ <=> ADP + NADP+ (R00104, EC 2.7.1.23). Catalysed by NAD+ kinase: CGC63_10650.
- NAD+ <=> Nicotinamide. NAD+ + Histone N6-acetyl-L-lysine + H2O <=> Nicotinamide + Histone-L-lysine + O-Acetyl-ADP-ribose + H+ (R10633, EC 2.3.1.286). Catalysed by NAD-dependent protein deacetylase/lipoamidase: CGC63_03110.
- NAD+ <=> Nicotinamide. NAD+ + Protein N6-acetyl-L-lysine + H2O <=> Nicotinamide + Protein lysine + O-Acetyl-ADP-ribose + H+ (R10634, EC 2.3.1.286). Catalysed by NAD-dependent protein deacetylase/lipoamidase: CGC63_03110.
- dGDP <=> dGTP. dGTP + Pyruvate <=> dGDP + Phosphoenolpyruvate (R01858, EC 2.7.1.40). Catalysed by pyruvate kinase: pyk.
- dGDP <=> dGMP. ATP + dGMP <=> ADP + dGDP (R02090, EC 2.7.4.8). Catalysed by guanylate kinase: CGC63_06430, CGC63_14550.
- dCDP <=> dCMP. ATP + dCMP <=> ADP + dCDP (R01665, EC 2.7.4.25). Catalysed by CMP/dCMP kinase: CGC63_06585, CGC63_07145, CGC63_12345.
- L-Alanine <=> Pyruvate. L-Alanine + NAD+ + H2O <=> Pyruvate + Ammonia + NADH + H+ (R00396, EC 1.4.1.1). Catalysed by alanine dehydrogenase: ald (CGC63_05360).
- L-Alanine <=> D-Alanine (R00401, EC 5.1.1.1). Catalysed by alanine racemase: alr (CGC63_07495).
- Formylmethanofuran <=> Formate. Formylmethanofuran + H2O <=> Formate + Methanofuran (R08060, EC 1.2.7.12). Catalysed by formylmethanofuran dehydrogenase subunit E: CGC63_00750.
- 2-Dehydro-3-deoxy-D-gluconate <=> (4S)-4,6-Dihydroxy-2,5-dioxohexanoate. 2-Dehydro-3-deoxy-D-gluconate + NAD+ <=> (4S)-4,6-Dihydroxy-2,5-dioxohexanoate + NADH + H+ (R01542, EC 1.1.1.127). Catalysed by 2-dehydro-3-deoxy-D-gluconate 5-dehydrogenase: CGC63_06225.
- O-Phospho-L-serine <=> L-Cysteine. O-Phospho-L-serine + Hydrogen sulfide <=> L-Cysteine + Orthophosphate (R07274, EC 2.5.1.47). Catalysed by cysteine synthase: cysK.
- Thymine <=> Thymidine. Thymidine + Orthophosphate <=> Thymine + 2-Deoxy-D-ribose 1-phosphate (R01570, EC 2.4.2.2). Catalysed by pyrimidine-nucleoside phosphorylase: CGC63_14025.
- Thymidine <=> dTMP. ATP + Thymidine <=> ADP + dTMP (R01567, EC 2.7.1.21). Catalysed by thymidine kinase: CGC63_05825.
- dTTP <=> dTMP. dTTP + H2O <=> dTMP + Diphosphate (R11323, EC 3.6.1.-). Catalysed by nucleoside triphosphate pyrophosphatase: CGC63_11115.
- Thymidine <=> dTMP. dTMP + H2O <=> Thymidine + Orthophosphate (R01569, EC 3.1.3.5). Catalysed by 5'-nucleotidase: CGC63_11910.
- Biotin <=> Biotinyl-5'-AMP. ATP + Biotin <=> Diphosphate + Biotinyl-5'-AMP (R01074, EC 6.3.4.15). Catalysed by BirA family transcriptional regulator, biotin operon repressor / biotin---[acetyl-CoA-carboxylase] ligase: CGC63_04420, CGC63_14760.
- Biotinyl-5'-AMP <=> Holo-[carboxylase]. Biotinyl-5'-AMP + Apo-[carboxylase] <=> AMP + Holo-[carboxylase] (R05145, EC 6.3.4.15). Catalysed by BirA family transcriptional regulator, biotin operon repressor / biotin---[acetyl-CoA-carboxylase] ligase: CGC63_04420, CGC63_14760.
- Starch <=> Dextrin. Starch <=> Dextrin + Maltose (R02112, EC 3.2.1.133). Catalysed by cyclomaltodextrinase / maltogenic alpha-amylase / neopullulanase: CGC63_14695.
- Cyclomaltodextrin <=> Maltodextrin. Cyclomaltodextrin + H2O <=> Maltodextrin (R03122, EC 3.2.1.54). Catalysed by cyclomaltodextrinase / maltogenic alpha-amylase / neopullulanase: CGC63_14695.
- Maltodextrin <=> Maltose. Maltodextrin + H2O <=> Maltose (R11262, EC 3.2.1.133). Catalysed by cyclomaltodextrinase / maltogenic alpha-amylase / neopullulanase: CGC63_14695.
- Maltose <=> D-Glucose. Maltose + H2O <=> 2 D-Glucose (R00028, EC 3.2.1.20). Catalysed by alpha-glucosidase: CGC63_02690.
- Maltose <=> D-Glucose. Amylose + n D-Glucose <=> n Maltose (R05196, EC 2.4.1.25). Catalysed by 4-alpha-glucanotransferase: malQ.
- Tetrahydrobiopterin <=> 7,8-Dihydrobiopterin. Tetrahydrobiopterin + NADP+ <=> 7,8-Dihydrobiopterin + NADPH + H+ (R11765, EC 1.5.1.3). Catalysed by dihydrofolate reductase: CGC63_04445.
- Naringenin <=> Naringenin 7-O-beta-D-glucoside. Naringenin 7-O-beta-D-glucoside + H2O <=> Naringenin + beta-D-Glucose (R13081, EC 3.2.1.21). Catalysed by beta-glucosidase: CGC63_14995.
- N-Acetylneuraminate <=> N-Acetyl-D-mannosamine. N-Acetylneuraminate <=> N-Acetyl-D-mannosamine + Pyruvate (R01811, EC 4.1.3.3). Catalysed by N-acetylneuraminate lyase: CGC63_00215.

This pathway is Metabolic pathways - Blautia hansenii.
KEGG pathway bhan01100
